Shigella_1 (cgj-tang/MAMBO_MCMC_run): Biosynthesis of unsaturated fatty acids
Organism: Shigella flexneri 2a str. 301
10 reactions and 2 genes.
The model file names no subsystems; reactions are grouped by the subsystem or pathway that their identifiers have in BiGG, VMH, KEGG or MetaCyc, so a group may be only a fragment of its pathway.

reaction | equation | compartment | EC | gene rule | PMID
rxn11726_c0: rxn11726 | H2O + (7Z,10Z,13Z,16Z)-Docosatetraenoyl-CoA <-> CoA + 2 H+ + Adrenic acid | cytosol_0 | 3.1.2.- | (fig|198214.7.peg.2682) or (fig|198214.7.peg.2683) | -
rxn11723_c0: rxn11723 | H2O + Nervonoyl-CoA <-> CoA + 2 H+ + Nervonic acid | cytosol_0 | 3.1.2.- | (fig|198214.7.peg.2683) or (fig|198214.7.peg.2682) | -
rxn11724_c0: rxn11724 | H2O + (7Z,10Z,13Z,16Z,19Z)-Docosapentaenoyl-CoA <-> CoA + 2 H+ + Docosapentaenoic acid | cytosol_0 | 3.1.2.- | (fig|198214.7.peg.2682) or (fig|198214.7.peg.2683) | -
rxn11721_c0: rxn11721 | H2O + Icosenoyl-CoA <-> CoA + 2 H+ + Icosenoic acid | cytosol_0 | 3.1.2.- | (fig|198214.7.peg.2682) or (fig|198214.7.peg.2683) | -
rxn11719_c0: rxn11719 | H2O + Behenoyl-CoA <-> CoA + H+ + Docosanoate | cytosol_0 | 3.1.2.- | (fig|198214.7.peg.2682) or (fig|198214.7.peg.2683) | -
rxn11722_c0: rxn11722 | H2O + Docosenoyl-CoA <-> CoA + 2 H+ + Erucic acid | cytosol_0 | 3.1.2.- | (fig|198214.7.peg.2682) or (fig|198214.7.peg.2683) | -
rxn11801_c0: rxn11801 | H2O + (13Z,16Z)-Docosadi-13,16-enoyl-CoA <-> CoA + 2 H+ + 13,16-Docosadienoic acid | cytosol_0 | 3.1.2.- | (fig|198214.7.peg.2682) or (fig|198214.7.peg.2683) | -
rxn11727_c0: rxn11727 | H2O + (11Z,14Z,17Z)-Icosatrienoyl-CoA <-> CoA + 2 H+ + ETA | cytosol_0 | 3.1.2.- | (fig|198214.7.peg.2682) or (fig|198214.7.peg.2683) | -
rxn11720_c0: rxn11720 | H2O + Lignoceroyl-CoA <-> CoA + 2 H+ + tetracosanoate | cytosol_0 | 3.1.2.- | (fig|198214.7.peg.2683) or (fig|198214.7.peg.2682) | -
rxn11725_c0: rxn11725 | H2O + (11Z,14Z)-Icosadienoyl-CoA <-> CoA + 2 H+ + Icosadienoic acid | cytosol_0 | 3.1.2.- | (fig|198214.7.peg.2682) or (fig|198214.7.peg.2683) | -